Path2Models BMID000000140542: Phenylalanine, tyrosine and tryptophan biosynthesis
Organism: Bacillus atrophaeus (strain 1942)
30 reactions and 44 genes.
The model assigns no subsystems; reactions are grouped by the KEGG pathway of their KEGG reaction, so a group may be only a fragment of its pathway. Arrows are two-way because the pipeline did not curate directions.

- H2O + D-glyceraldehyde 3-phosphate + L-tryptophan zwitterion ⇌ L-serine + (1S,2R)-1-C-(indol-3-yl)glycerol 3-phosphate(2-) in the intracellular. L-serine hydro-lyase [adding 1-C-(indol-3-yl)glycerol 3-phosphate; L-tryptophan and glyceraldehyde-3-phosphate-forming] (EC 4.2.1.20), encoded by BATR1942_09185 or BATR1942_09190 or MetaCyc_GHTA_1838_MONOMER or MetaCyc_GHTA_1839_MONOMER.
- indole + D-glyceraldehyde 3-phosphate ⇌ (1S,2R)-1-C-(indol-3-yl)glycerol 3-phosphate(2-) in the intracellular. (1S,2R)-1-C-(indol-3-yl)glycerol 3-phosphate D-glyceraldehyde-3-phosphate-lyase (EC 4.1.2.8, 4.2.1.20), encoded by BATR1942_09185 or MetaCyc_GHTA_1838_MONOMER or MetaCyc_GHTA_1839_MONOMER.
- H(+) + 1-(2-carboxylatophenylamino)-1-deoxy-D-ribulose 5-phosphate(3-) ⇌ CO(2) + H2O + (1S,2R)-1-C-(indol-3-yl)glycerol 3-phosphate(2-) in the intracellular. 1-(2-Carboxyphenylamino)-1-deoxy-D-ribulose-5-phosphate carboxy-lyase(cyclizing) (EC 4.1.1.48), encoded by BATR1942_09200 or MetaCyc_GHTA_1841_MONOMER.
- H(+) + prephenate ⇌ CO(2) + H2O + keto-phenylpyruvate in the intracellular. prephenate hydro-lyase (decarboxylating; phenylpyruvate-forming) (EC 1.3.1.12, 4.2.1.51, 4.2.1.91), encoded by BATR1942_11715 or MetaCyc_GHTA_2345_MONOMER.
- H(+) + L-arogenate(1-) ⇌ CO(2) + H2O + L-phenylalanine in the intracellular. L-arogenate hydro-lyase (decarboxylating; L-phenylalanine-forming) (EC 4.2.1.51, 4.2.1.91), encoded by BATR1942_11715.
- prephenate + NAD(+) ⇌ NADH(2-) + CO(2) + 3-(4-hydroxyphenyl)pyruvate in the intracellular. Prephenate:NAD+ oxidoreductase(decarboxylating) (EC 1.3.1.12, 1.3.1.43, 1.3.1.52), encoded by BATR1942_09175 or MetaCyc_GHTA_1836_MONOMER.
- 2-oxoglutarate + L-tyrosine zwitterion ⇌ 3-(4-hydroxyphenyl)pyruvate + L-glutamate in the intracellular. L-tyrosine:2-oxoglutarate aminotransferase (EC 2.6.1.1, 2.6.1.5, 2.6.1.57, 2.6.1.9), encoded by BATR1942_09045 or BATR1942_09180.
- CO(2) + 3-(4-hydroxyphenyl)pyruvate + NADPH ⇌ NADP(+) + prephenate in the intracellular. Prephenate:NADP+ oxidoreductase(decarboxylating) (EC 1.3.1.13, 1.3.1.43), encoded by BATR1942_09175.
- H(+) + NADPH + 3-Dehydroshikimate ⇌ NADP(+) + shikimate in the intracellular. Shikimate:NADP+ 3-oxidoreductase (EC 1.1.1.25, 1.1.1.282), encoded by BATR1942_01520 or BATR1942_11150 or MetaCyc_GHTA_308_MONOMER or MetaCyc_GHTA_2232_MONOMER.
- H(+) + 3-phosphoshikimate + ADP ⇌ ATP + shikimate in the intracellular. ATP:shikimate 3-phosphotransferase (EC 2.7.1.71), encoded by BATR1942_20220 or MetaCyc_GHTA_4087_MONOMER.
- 3-Dehydroshikimate + pyrroloquinoline quinol(3-) ⇌ pyrroloquinoline quinone + shikimate in the intracellular. Shikimate:pyrroloquinoline-quinone 3-oxidoreductase (EC 1.1.5.8, 1.1.99.25), encoded by BATR1942_01520 or BATR1942_11150.
- H(+) + NADH(2-) + 3-Dehydroshikimate ⇌ shikimate + NAD(+) in the intracellular. shikimate:NAD+ 3-oxidoreductase (EC 1.1.1.-, 1.1.1.25, 1.1.1.282), encoded by BATR1942_01520 or BATR1942_11150.
- H2O + NAD(+) + L-phenylalanine ⇌ H(+) + NADH(2-) + NH4(+) + keto-phenylpyruvate in the intracellular. L-phenylalanine:NAD+ oxidoreductase (deaminating) (EC 1.4.1.20, 1.4.1.9), encoded by BATR1942_09045 or BATR1942_09180.
- H(+) + anthranilate + H2O + pyruvate ⇌ NH4(+) + chorismate(2-) in the intracellular. chorismate pyruvate-lyase (amino-accepting; anthranilate-forming) (EC 4.1.3.27), encoded by BATR1942_09210.
- chorismate(2-) + phosphate ⇌ 5-O-(1-carboxylatovinyl)-3-phosphonatoshikimate in the intracellular. 5-O-(1-Carboxyvinyl)-3-phosphoshikimate phosphate-lyase (chorismate-forming) (EC 4.2.3.5), encoded by BATR1942_09225 or MetaCyc_GHTA_1846_MONOMER.
- 3-phosphoshikimate + phosphoenolpyruvate ⇌ 5-O-(1-carboxylatovinyl)-3-phosphonatoshikimate + phosphate in the intracellular. Phosphoenolpyruvate:3-phosphoshikimate 5-O-(1-carboxyvinyl)-transferase (EC 2.5.1.19), encoded by BATR1942_09170 or MetaCyc_GHTA_1835_MONOMER.
- H(+) + anthranilate + pyruvate + L-glutamate ⇌ chorismate(2-) + L-glutamine zwitterion in the intracellular. Chorismate pyruvate-lyase (amino-accepting) (EC 4.1.3.27), encoded by BATR1942_09210 or MetaCyc_GHTA_1843_MONOMER.
- chorismate(2-) ⇌ prephenate in the intracellular. Chorismate pyruvatemutase (EC 5.4.99.5), encoded by BATR1942_09215 or BATR1942_11720 or BATR1942_12685 or MetaCyc_GHTA_1844_MONOMER or MetaCyc_GHTA_2538_MONOMER.
- H2O + dioxygen + L-phenylalanine ⇌ NH4(+) + keto-phenylpyruvate + hydrogen peroxide in the intracellular. L-Phenylalanine:oxygen oxidoreductase (deaminating) (EC 1.4.3.2), encoded by BATR1942_09045 or BATR1942_09180.
- H(+) + H2O + dioxygen + L-tyrosine zwitterion ⇌ H(+) + NH4(+) + 3-(4-hydroxyphenyl)pyruvate + hydrogen peroxide in the intracellular. L-Tyrosine:oxygen oxidoreductase (deaminating) (EC 1.4.3.2), encoded by BATR1942_09045 or BATR1942_09180.
- pyruvate + L-tyrosine zwitterion ⇌ 3-(4-hydroxyphenyl)pyruvate + L-alanine zwitterion in the intracellular. L-tyrosine:pyruvate aminotransferase (EC 2.6.1.58), encoded by BATR1942_09045 or BATR1942_09180.
- pyruvate + L-phenylalanine ⇌ keto-phenylpyruvate + L-alanine zwitterion in the intracellular. L-phenylalanine:pyruvate aminotransferase (EC 2.6.1.58), encoded by BATR1942_09045 or BATR1942_09180.
- 2-oxoglutarate + L-phenylalanine ⇌ keto-phenylpyruvate + L-glutamate in the intracellular. L-Phenylalanine:2-oxoglutarate aminotransferase (EC 2.6.1.1, 2.6.1.24, 2.6.1.42, 2.6.1.5, 2.6.1.57, 2.6.1.58, 2.6.1.60, 2.6.1.7, 2.6.1.9), encoded by BATR1942_09180 or BATR1942_09045 or MetaCyc_GHTA_1810_MONOMER.
- H2O + L-tryptophan zwitterion ⇌ indole + L-serine in the intracellular. L-serine hydro-lyase (adding indole; L-tryptophan-forming) (EC 4.2.1.122, 4.2.1.20), encoded by BATR1942_09190 or BATR1942_09185 or MetaCyc_GHTA_1838_MONOMER or MetaCyc_GHTA_1839_MONOMER.
- H2O + D-erythrose 4-phosphate(2-) + phosphoenolpyruvate ⇌ 7-phospho-2-dehydro-3-deoxy-D-arabino-heptonate + phosphate in the intracellular. Phosphoenolpyruvate:D-erythrose-4-phosphate C-(1-carboxyvinyl)transferase (phosphate hydrolysing, 2-carboxy-2-oxoethyl-forming) (EC 2.5.1.54, 4.1.2.15), encoded by BATR1942_12685 or MetaCyc_GHTA_2538_MONOMER.
- (-)-3-dehydroquinate + phosphate ⇌ 7-phospho-2-dehydro-3-deoxy-D-arabino-heptonate in the intracellular. 2-Dehydro-3-deoxy-D-arabino-heptonate 7-phosphate phosphate-lyase (cyclyzing) (EC 4.2.3.4, 4.6.1.3), encoded by BATR1942_09220 or MetaCyc_GHTA_1845_MONOMER.
- anthranilate + 5-phosphoribosyl diphosphate ⇌ diphosphate(3-) + N-(5-phosphonato-beta-D-ribosyl)anthranilate in the intracellular. N-(5-Phospho-D-ribosyl)anthranilate:pyrophosphate phosphoribosyl-transferase (EC 2.4.2.18), encoded by BATR1942_09205 or BATR1942_14190 or MetaCyc_GHTA_1842_MONOMER.
- N-(5-phosphonato-beta-D-ribosyl)anthranilate ⇌ 1-(2-carboxylatophenylamino)-1-deoxy-D-ribulose 5-phosphate(3-) in the intracellular. N-(5-Phospho-beta-D-ribosyl)anthranilate ketol-isomerase (EC 5.3.1.24), encoded by BATR1942_09195 or MetaCyc_GHTA_1840_MONOMER.
- H2O + 3-Dehydroshikimate ⇌ (-)-3-dehydroquinate in the intracellular. 3-Dehydroquinate hydro-lyase (EC 4.2.1.10), encoded by BATR1942_01525 or BATR1942_09420 or BATR1942_10550 or MetaCyc_GHTA_309_MONOMER or MetaCyc_GHTA_1885_MONOMER or MetaCyc_GHTA_2111_MONOMER.
- 3-Dehydroshikimate ⇌ H2O + 3,4-dihydroxybenzoate in the intracellular. 3-dehydroshikimate hydro-lyase (EC 4.2.1.118), encoded by BATR1942_20215.

Genes: BATR1942_09185, BATR1942_09190, MetaCyc_GHTA_1838_MONOMER, MetaCyc_GHTA_1839_MONOMER, BATR1942_09045, BATR1942_09180, MetaCyc_GHTA_1810_MONOMER, BATR1942_12685, MetaCyc_GHTA_2538_MONOMER, BATR1942_09225, MetaCyc_GHTA_1846_MONOMER, BATR1942_09200, MetaCyc_GHTA_1841_MONOMER, BATR1942_09195, MetaCyc_GHTA_1840_MONOMER, BATR1942_09205, BATR1942_14190, MetaCyc_GHTA_1842_MONOMER, BATR1942_09210, MetaCyc_GHTA_1843_MONOMER, BATR1942_09215, BATR1942_11720, MetaCyc_GHTA_1844_MONOMER, BATR1942_11715, MetaCyc_GHTA_2345_MONOMER, BATR1942_09175, MetaCyc_GHTA_1836_MONOMER, BATR1942_09170, MetaCyc_GHTA_1835_MONOMER, BATR1942_20220, MetaCyc_GHTA_4087_MONOMER, BATR1942_01520, BATR1942_11150, MetaCyc_GHTA_308_MONOMER, MetaCyc_GHTA_2232_MONOMER, BATR1942_01525, BATR1942_09420, BATR1942_10550, MetaCyc_GHTA_309_MONOMER, MetaCyc_GHTA_1885_MONOMER, MetaCyc_GHTA_2111_MONOMER, BATR1942_09220, MetaCyc_GHTA_1845_MONOMER, BATR1942_20215